One subsystem of 1896978.0 (lanl/friendlyNets), a genome-scale metabolic model of Clostridium sp. 26_22: 27 reactions and 10 genes.
The model file names no subsystems; reactions are grouped by the subsystem or pathway that their identifiers have in BiGG, VMH, KEGG or MetaCyc, so a group may be only a fragment of its pathway.

reaction | equation | compartment | EC | gene rule | PMID
ATP:CMP phosphotransferase | ATP + CMP + H+ ⇌ ADP + CDP | cytosol | 2.7.4.14, 2.7.4.25 | OKZ73444.1 | -
ATP:CDP phosphotransferase | ATP + CDP → ADP + CTP | cytosol | 2.7.4.6 | - | -
2'-Deoxyuridine 5'-triphosphate:oxydized-thioredoxin 2'-oxidoreductase | trdrd + CTP → trdox + H2O + dCTP | cytosol | 1.17.4.2 | OKZ76110.1 or OKZ73691.1 | -
dCTP:cytidine 5'-phosphotransferase | dCTP + Cytidine ⇌ CMP + H+ + dCDP | cytosol | 2.7.1.48 | OKZ73755.1 | -
ATP:dCMP phosphotransferase | dCMP + ATP + H+ ⇌ dCDP + ADP | cytosol | 2.7.4.14, 2.7.4.25 | OKZ73444.1 | -
dCTP:uridine 5'-phosphotransferase | Uridine + dCTP ⇌ H+ + UMP + dCDP | cytosol | 2.7.1.48 | OKZ73755.1 | -
dATP:uridine 5'-phosphotransferase | dATP + Uridine ⇌ UMP + dADP + H+ | cytosol | 2.7.1.48 | OKZ73755.1 | -
dGTP:uridine 5'-phosphotransferase | dGTP + Uridine ⇌ H+ + UMP + dGDP | cytosol | 2.7.1.48 | OKZ73755.1 | -
ATP:UMP phosphotransferase | ATP + H+ + UMP ⇌ ADP + UDP | cytosol | 2.7.4.14, 2.7.4.22, 2.7.4.4 | OKZ76007.1 | -
dUTP:uridine 5'-phosphotransferase | Uridine + dUTP ⇌ H+ + UMP + dUDP | cytosol | 2.7.1.48 | OKZ73755.1 | -
dUTP:cytidine 5'-phosphotransferase | dUTP + Cytidine ⇌ dUDP + CMP + H+ | cytosol | 2.7.1.48 | OKZ73755.1 | -
dGTP:cytidine 5'-phosphotransferase | dGTP + Cytidine ⇌ CMP + H+ + dGDP | cytosol | 2.7.1.48 | OKZ73755.1 | -
dATP:cytidine 5'-phosphotransferase | dATP + Cytidine ⇌ CMP + H+ + dADP | cytosol | 2.7.1.48 | OKZ73755.1 | -
dTTP:uridine 5'-phosphotransferase | TTP + Uridine → dTDP + H+ + UMP | cytosol | 2.7.1.48 | OKZ73755.1 | -
thymidine:phosphate deoxy-alpha-D-ribosyltransferase | Thymidine + Phosphate ⇌ Thymine + deoxyribose-1-phosphate | cytosol | 2.4.2.2, 2.4.2.4 | OKZ75244.1 | -
deoxyuridine:orthophosphate 2-deoxy-D-ribosyltransferase | Deoxyuridine + Phosphate ⇌ Uracil + deoxyribose-1-phosphate | cytosol | 2.4.2.1, 2.4.2.23, 2.4.2.3 | OKZ75244.1 or OKZ75175.1 | -
Uridine:phosphate alpha-D-ribosyltransferase | Phosphate + Uridine ⇌ Uracil + Ribose 1-phosphate | cytosol | 2.4.2.2, 2.4.2.3 | OKZ75244.1 | -
Cytidine:orthophosphate alpha-D-ribosyltransferase | Phosphate + Cytidine ⇌ Cytosine + Ribose 1-phosphate | cytosol | 2.4.2.2 | OKZ75244.1 | -
dTTP:cytidine 5'-phosphotransferase | TTP + Cytidine → CMP + H+ + dTDP | cytosol | 2.7.1.48 | OKZ73755.1 | -
ATP:deoxycitidine 5'-phosphotransferase | Deoxycytidine + ATP → ADP + H+ + dCMP | cytosol | 2.7.1.145, 2.7.1.74 | - | -
dCMP aminohydrolase | H2O + H+ + dCMP → NH3 + dUMP | cytosol | 3.5.4.12 | OKZ74671.1 | -
ATP:UDP phosphotransferase | ATP + UDP → ADP + UTP | cytosol | 2.7.4.6 | - | -
UTP:uridine 5'-phosphotransferase | UTP + Uridine → UDP + H+ + UMP | cytosol | 2.7.1.48 | OKZ73755.1 | -
UTP:L-glutamine amido-ligase (ADP-forming) | H2O + ATP + L-Glutamine + UTP → ADP + Phosphate + L-Glutamate + CTP + 2 H+ | cytosol | 6.3.4.2 | OKZ75617.1 | -
2'-Deoxyuridine 5'-triphosphate:oxydized-thioredoxin 2'-oxidoreductase | UTP + trdrd → H2O + dUTP + trdox | cytosol | 1.17.4.2 | OKZ76110.1 or OKZ73691.1 | -
dUTP nucleotidohydrolase | H2O + dUTP → PPi + 2 H+ + dUMP | cytosol | 3.6.1.19, 3.6.1.23 | OKZ73716.1 | -
UTP:ammonia ligase(ADP-forming) | ATP + NH3 + UTP → ADP + Phosphate + CTP + 2 H+ | cytosol | 6.3.4.2 | OKZ75617.1 | -

Subsystem: Pyrimidine metabolism